# Biosynthesis of cofactors - Marinobacter metalliresistant (part 2 of 2)
KEGG pathway mmee01240
Organism: Marinobacter metalliresistant (Prokaryotes > Bacteria > other Gammaproteobacteria > Marinobacter)
Genes are placed on KEGG's reference pathway by orthology. The organism may not use every step.

## Molybdenum cofactor biosynthesis, GTP => molybdenum cofactor (module M00880, complete in this genome)
1. GTP => (8S)-3',8-Cyclo-7,8-dihydroguanosine 5'-triphosphate. GTP + S-Adenosyl-L-methionine + Reduced acceptor <=> (8S)-3',8-Cyclo-7,8-dihydroguanosine 5'-triphosphate + 5'-Deoxyadenosine + L-Methionine + Acceptor (R09394, EC 4.1.99.22). Catalysed by GTP 3',8-cyclase: moaA (NLK58_08900).
2. (8S)-3',8-Cyclo-7,8-dihydroguanosine 5'-triphosphate => Precursor Z. (8S)-3',8-Cyclo-7,8-dihydroguanosine 5'-triphosphate + H2O <=> Precursor Z + Diphosphate (R11372, EC 4.6.1.17). Catalysed by cyclic pyranopterin monophosphate synthase: moaC (NLK58_17780).
3. Precursor Z => Molybdopterin. Precursor Z + 2 Thiocarboxy-[sulfur-carrier protein] <=> Molybdopterin + 2 Sulfur-carrier protein (R09395, EC 2.8.1.12). Catalysed by molybdopterin synthase catalytic subunit: NLK58_15410.
4. Molybdopterin => Adenylated molybdopterin. ATP + Molybdopterin <=> Diphosphate + Adenylated molybdopterin (R09726, EC 2.7.7.75). Catalysed by molybdopterin adenylyltransferase: moaB (NLK58_15425).
5. Adenylated molybdopterin => Molybdoenzyme molybdenum cofactor. Adenylated molybdopterin + Molybdate <=> Molybdoenzyme molybdenum cofactor + AMP + H2O (R09735, EC 2.10.1.1). Catalysed by molybdopterin molybdotransferase: NLK58_15095, NLK58_15420.

## Adenine ribonucleotide biosynthesis, IMP => ADP,ATP (module M00049, complete in this genome)
1. IMP => N6-(1,2-Dicarboxyethyl)-AMP. GTP + IMP + L-Aspartate <=> GDP + Orthophosphate + N6-(1,2-Dicarboxyethyl)-AMP (R01135, EC 6.3.4.4). Catalysed by adenylosuccinate synthase: NLK58_06835.
2. N6-(1,2-Dicarboxyethyl)-AMP => AMP. N6-(1,2-Dicarboxyethyl)-AMP <=> Fumarate + AMP (R01083, EC 4.3.2.2). Catalysed by adenylosuccinate lyase: purB (NLK58_04190).
3. AMP => ADP. ATP + AMP <=> 2 ADP (R00127, EC 2.7.4.3). Catalysed by adenylate kinase: adk (NLK58_18550).
4. ADP => ATP. ATP + NDP <=> ADP + Nucleoside triphosphate (R00331, EC 2.7.4.6). Catalysed by nucleoside-diphosphate kinase: ndk.

## C1-unit interconversion, prokaryotes (module M00140, complete in this genome)
1. Tetrahydrofolate => 5,10-Methylenetetrahydrofolate. 5,10-Methylenetetrahydrofolate + Glycine + H2O <=> Tetrahydrofolate + L-Serine (R00945, EC 2.1.2.1). Catalysed by glycine hydroxymethyltransferase: NLK58_17320.
2. 5,10-Methylenetetrahydrofolate <=> 5,10-Methenyltetrahydrofolate. 5,10-Methylenetetrahydrofolate + NADP+ <=> 5,10-Methenyltetrahydrofolate + NADPH (R01220, EC 1.5.1.5). Catalysed by methylenetetrahydrofolate dehydrogenase (NADP+) / methenyltetrahydrofolate cyclohydrolase: folD (NLK58_04685).
3. 5,10-Methenyltetrahydrofolate <=> 10-Formyltetrahydrofolate. 5,10-Methenyltetrahydrofolate + H2O <=> 10-Formyltetrahydrofolate + H+ (R01655, EC 3.5.4.9). Catalysed by methylenetetrahydrofolate dehydrogenase (NADP+) / methenyltetrahydrofolate cyclohydrolase: folD.
4. 10-Formyltetrahydrofolate => Tetrahydrofolate. Tetrahydrofolate + Formate + ATP <=> ADP + Orthophosphate + 10-Formyltetrahydrofolate (R00943, EC 6.3.4.3). Catalysed by formate--tetrahydrofolate ligase: NLK58_07970.

## Lipoic acid biosynthesis, plants and bacteria, octanoyl-ACP => dihydrolipoyl-E2/H (module M00881, complete in this genome)
1. Octanoyl-[acp] => [Lipoyl-carrier protein E2]-N6-octanoyl-L-lysine. Octanoyl-[acp] + Lipoyl-carrier protein E2 <=> [Lipoyl-carrier protein E2]-N6-octanoyl-L-lysine + Acyl-carrier protein (R12427, EC 2.3.1.181). Catalysed by lipoyl(octanoyl) transferase: lipB (NLK58_17930).
2. [Lipoyl-carrier protein E2]-N6-octanoyl-L-lysine => Enzyme N6-(dihydrolipoyl)lysine. [Lipoyl-carrier protein E2]-N6-octanoyl-L-lysine + [Fe-S] cluster scaffold protein carrying a [4Fe-4S]2+ cluster + 2 S-Adenosyl-L-methionine + 2 Reduced [2Fe-2S] ferredoxin + 8 H+ <=> Enzyme N6-(dihydrolipoyl)lysine + [Fe-S] cluster scaffold protein + 2 Hydrogen sulfide + 4 Fe2+ + 2 L-Methionine + 2 5'-Deoxyadenosine + 2 Oxidized [2Fe-2S] ferredoxin (R12423, EC 2.8.1.8). Catalysed by lipoyl synthase: lipA (NLK58_18060).
3. From the substrate of step 1: Octanoyl-[acp] => [Glycine cleavage system H]-N6-octanoyl-L-lysine. Octanoyl-[acp] + Glycine cleavage system H <=> [Glycine cleavage system H]-N6-octanoyl-L-lysine + Acyl-carrier protein (R12428, EC 2.3.1.181). Catalysed by lipoyl(octanoyl) transferase: lipB.
4. [Glycine cleavage system H]-N6-octanoyl-L-lysine => Dihydrolipoylprotein. [Glycine cleavage system H]-N6-octanoyl-L-lysine + [Fe-S] cluster scaffold protein carrying a [4Fe-4S]2+ cluster + 2 S-Adenosyl-L-methionine + 2 Reduced [2Fe-2S] ferredoxin + 8 H+ <=> Dihydrolipoylprotein + [Fe-S] cluster scaffold protein + 2 Hydrogen sulfide + 4 Fe2+ + 2 L-Methionine + 2 5'-Deoxyadenosine + 2 Oxidized [2Fe-2S] ferredoxin (R12424, EC 2.8.1.8). Catalysed by lipoyl synthase: lipA.

## Glutathione biosynthesis, glutamate => glutathione (module M00118, complete in this genome)
1. L-Glutamate => gamma-L-Glutamyl-L-cysteine. ATP + L-Glutamate + L-Cysteine <=> ADP + Orthophosphate + gamma-L-Glutamyl-L-cysteine (R00894, EC 6.3.2.2). Catalysed by glutamate---cysteine ligase: gshA (NLK58_15355).
2. gamma-L-Glutamyl-L-cysteine => Glutathione. ATP + gamma-L-Glutamyl-L-cysteine + Glycine <=> ADP + Orthophosphate + Glutathione (R00497, EC 6.3.2.3). Catalysed by glutathione synthase: gshB (NLK58_14030).

## Riboflavin biosynthesis, plants and bacteria, GTP => riboflavin/FMN/FAD (module M00125, partly present)
1. GTP => 2,5-Diamino-6-(5-phospho-D-ribosylamino)pyrimidin-4(3H)-one. GTP + 4 H2O <=> Formate + 2,5-Diamino-6-(5-phospho-D-ribosylamino)pyrimidin-4(3H)-one + 2 Orthophosphate (R00425, EC 3.5.4.25). Catalysed by GTP cyclohydrolase II: ribA (NLK58_17785); 3,4-dihydroxy 2-butanone 4-phosphate synthase / GTP cyclohydrolase II: ribBA (NLK58_17335).
2. 2,5-Diamino-6-(5-phospho-D-ribosylamino)pyrimidin-4(3H)-one => 5-Amino-6-(5'-phosphoribosylamino)uracil. 2,5-Diamino-6-(5-phospho-D-ribosylamino)pyrimidin-4(3H)-one + H2O <=> 5-Amino-6-(5'-phosphoribosylamino)uracil + Ammonia (R03459, EC 3.5.4.26). Catalysed by diaminohydroxyphosphoribosylaminopyrimidine deaminase / 5-amino-6-(5-phosphoribosylamino)uracil reductase: ribD (NLK58_17330).
3. 5-Amino-6-(5'-phosphoribosylamino)uracil => 5-Amino-6-(5'-phospho-D-ribitylamino)uracil. 5-Amino-6-(5'-phospho-D-ribitylamino)uracil + NADP+ <=> 5-Amino-6-(5'-phosphoribosylamino)uracil + NADPH + H+ (R03458, EC 1.1.1.193). Catalysed by diaminohydroxyphosphoribosylaminopyrimidine deaminase / 5-amino-6-(5-phosphoribosylamino)uracil reductase: ribD.
4. 5-Amino-6-(5'-phospho-D-ribitylamino)uracil => 5-Amino-6-(1-D-ribitylamino)uracil. Reaction R07280. No gene is listed for this step.
5. New starting compound: D-Ribulose 5-phosphate => L-3,4-Dihydroxybutan-2-one 4-phosphate. D-Ribulose 5-phosphate <=> L-3,4-Dihydroxybutan-2-one 4-phosphate + Formate (R07281, EC 4.1.99.12). Catalysed by 3,4-dihydroxy 2-butanone 4-phosphate synthase / GTP cyclohydrolase II: ribBA.
6. 5-Amino-6-(1-D-ribitylamino)uracil + L-3,4-Dihydroxybutan-2-one 4-phosphate => 6,7-Dimethyl-8-(D-ribityl)lumazine. 5-Amino-6-(1-D-ribitylamino)uracil + L-3,4-Dihydroxybutan-2-one 4-phosphate <=> 6,7-Dimethyl-8-(D-ribityl)lumazine + 2 H2O + Orthophosphate (R04457, EC 2.5.1.78). Catalysed by 6,7-dimethyl-8-ribityllumazine synthase: ribE (NLK58_17340).
7. 6,7-Dimethyl-8-(D-ribityl)lumazine => Riboflavin. 2 6,7-Dimethyl-8-(D-ribityl)lumazine <=> Riboflavin + 5-Amino-6-(1-D-ribitylamino)uracil (R00066, EC 2.5.1.9). Catalysed by riboflavin synthase: NLK58_05085.
8. Riboflavin => FMN. ATP + Riboflavin <=> ADP + FMN (R00549, EC 2.7.1.26). Catalysed by riboflavin kinase / FMN adenylyltransferase: ribF (NLK58_17425).
9. FMN => FAD. ATP + FMN <=> Diphosphate + FAD (R00161, EC 2.7.7.2). Catalysed by riboflavin kinase / FMN adenylyltransferase: ribF.

## De novo pyrimidine biosynthesis, glutamine (+ PRPP) => UMP (module M00051, partly present)
1. L-Glutamine => Carbamoyl phosphate. 2 ATP + L-Glutamine + HCO3- + H2O <=> 2 ADP + Orthophosphate + L-Glutamate + Carbamoyl phosphate (R00575, EC 6.3.5.5). Catalysed by carbamoyl-phosphate synthase large subunit: carB (NLK58_10240); carbamoyl-phosphate synthase small subunit: carA (NLK58_10245).
2. Carbamoyl phosphate => N-Carbamoyl-L-aspartate. Carbamoyl phosphate + L-Aspartate <=> Orthophosphate + N-Carbamoyl-L-aspartate (R01397, EC 2.1.3.2). Catalysed by aspartate carbamoyltransferase catalytic subunit: NLK58_14055.
3. N-Carbamoyl-L-aspartate => (S)-Dihydroorotate. (S)-Dihydroorotate + H2O <=> N-Carbamoyl-L-aspartate (R01993, EC 3.5.2.3). Catalysed by dihydroorotase: NLK58_14060, pyrC (NLK58_20320).
4. (S)-Dihydroorotate => Orotate. (S)-Dihydroorotate + Fumarate <=> Orotate + Succinate (R01867, EC 1.3.98.1). Catalysed by dihydroorotate dehydrogenase (fumarate): NLK58_11540, NLK58_19275. Alternatively: (S)-Dihydroorotate + Quinone <=> Orotate + Hydroquinone (R01868, EC 1.3.5.2). Catalysed by dihydroorotate dehydrogenase: NLK58_00870, NLK58_09015.
5. Orotate + 5-Phospho-alpha-D-ribose 1-diphosphate => Orotidine 5'-phosphate. Orotidine 5'-phosphate + Diphosphate <=> Orotate + 5-Phospho-alpha-D-ribose 1-diphosphate (R01870, EC 2.4.2.10). Catalysed by orotate phosphoribosyltransferase: pyrE (NLK58_15755).
6. Orotidine 5'-phosphate => UMP. Orotidine 5'-phosphate <=> UMP + CO2 (R00965, EC 4.1.1.23). Catalysed by orotidine-5'-phosphate decarboxylase: pyrF (NLK58_00835).

## Thiamine biosynthesis, prokaryotes, AIR (+ DXP/tyrosine) => TMP/TPP (module M00127, partly present)
1. Sulfur-carrier protein => Adenylyl-[sulfur-carrier protein]. Reaction R07459. No gene is listed for this step.
2. Adenylyl-[sulfur-carrier protein] => Thiocarboxy-[sulfur-carrier protein]. [Enzyme]-S-sulfanylcysteine + Adenylyl-[sulfur-carrier protein] + Reduced acceptor <=> AMP + Thiocarboxy-[sulfur-carrier protein] + [Enzyme]-cysteine + Acceptor (R07461, EC 2.8.1.4). Catalysed by tRNA uracil 4-sulfurtransferase: thiI (NLK58_11650).
3. New starting compound: L-Tyrosine => Iminoglycine. Reaction R10246. No gene is listed for this step.
4. 1-Deoxy-D-xylulose 5-phosphate + Iminoglycine + Thiocarboxy-[sulfur-carrier protein] => 2-[(2R,5Z)-2-Carboxy-4-methylthiazol-5(2H)-ylidene]ethyl phosphate. 1-Deoxy-D-xylulose 5-phosphate + Iminoglycine + Thiocarboxy-[sulfur-carrier protein] <=> 2-[(2R,5Z)-2-Carboxy-4-methylthiazol-5(2H)-ylidene]ethyl phosphate + Sulfur-carrier protein + 2 H2O (R10247, EC 2.8.1.10). Catalysed by thiazole synthase: NLK58_10985.
5. 2-[(2R,5Z)-2-Carboxy-4-methylthiazol-5(2H)-ylidene]ethyl phosphate => 2-(2-Carboxy-4-methylthiazol-5-yl)ethyl phosphate. Reaction R09977. No gene is listed for this step.
6. New starting compound: Aminoimidazole ribotide => 4-Amino-2-methyl-5-(phosphooxymethyl)pyrimidine. Aminoimidazole ribotide + S-Adenosyl-L-methionine <=> 4-Amino-2-methyl-5-(phosphooxymethyl)pyrimidine + 5'-Deoxyadenosine + L-Methionine + Formate + CO (R03472, EC 4.1.99.17). Catalysed by phosphomethylpyrimidine synthase: thiC (NLK58_16685).
7. 4-Amino-2-methyl-5-(phosphooxymethyl)pyrimidine => 4-Amino-5-hydroxymethyl-2-methylpyrimidine diphosphate. ATP + 4-Amino-2-methyl-5-(phosphooxymethyl)pyrimidine <=> ADP + 4-Amino-5-hydroxymethyl-2-methylpyrimidine diphosphate (R04509, EC 2.7.4.7). Catalysed by hydroxymethylpyrimidine/phosphomethylpyrimidine kinase: NLK58_16035.
8. 4-Amino-5-hydroxymethyl-2-methylpyrimidine diphosphate + 2-(2-Carboxy-4-methylthiazol-5-yl)ethyl phosphate => Thiamin monophosphate. 4-Amino-5-hydroxymethyl-2-methylpyrimidine diphosphate + 2-(2-Carboxy-4-methylthiazol-5-yl)ethyl phosphate <=> Thiamin monophosphate + Diphosphate + CO2 (R10712, EC 2.5.1.3). Catalysed by thiamine-phosphate pyrophosphorylase: thiE (NLK58_16030).
9. Thiamin monophosphate => Thiamin diphosphate. ATP + Thiamin monophosphate <=> ADP + Thiamin diphosphate (R00617, EC 2.7.4.16). Catalysed by thiamine-monophosphate kinase: thiL (NLK58_17350).

## Pantothenate biosynthesis, valine/L-aspartate => pantothenate (module M00119, partly present)
1. L-Valine <=> 3-Methyl-2-oxobutanoic acid. L-Valine + 2-Oxoglutarate <=> 3-Methyl-2-oxobutanoic acid + L-Glutamate (R01214, EC 2.6.1.42). Catalysed by branched-chain amino acid aminotransferase: NLK58_16555.
2. 3-Methyl-2-oxobutanoic acid => 2-Dehydropantoate. 5,10-Methylenetetrahydrofolate + 3-Methyl-2-oxobutanoic acid + H2O <=> Tetrahydrofolate + 2-Dehydropantoate (R01226, EC 2.1.2.11). Catalysed by 3-methyl-2-oxobutanoate hydroxymethyltransferase: panB (NLK58_15940).
3. 2-Dehydropantoate => (R)-Pantoate. (R)-Pantoate + NADP+ <=> 2-Dehydropantoate + NADPH + H+ (R02472, EC 1.1.1.169). Catalysed by 2-dehydropantoate 2-reductase: NLK58_00345.
4. New starting compound: L-Aspartate => beta-Alanine. Reaction R00489. No gene is listed for this step.
5. (R)-Pantoate + beta-Alanine => Pantothenate. ATP + (R)-Pantoate + beta-Alanine <=> AMP + Diphosphate + Pantothenate (R02473, EC 6.3.2.1). Catalysed by pantoate--beta-alanine ligase: panC (NLK58_15935).

## Further reactions
Sirohydrochlorin => Cobalt-sirohydrochlorin. Sirohydrochlorin + Cobalt ion <=> Cobalt-sirohydrochlorin + 2 H+ (R05807, EC 4.99.1.3). Catalysed by sirohydrochlorin cobaltochelatase: NLK58_01430.
1,4-Dihydroxy-2-naphthoyl-CoA => 1,4-Dihydroxy-2-naphthoate. 1,4-Dihydroxy-2-naphthoyl-CoA + H2O <=> 1,4-Dihydroxy-2-naphthoate + CoA (R07262, EC 3.1.2.28). Catalysed by 1,4-dihydroxy-2-naphthoyl-CoA hydrolase: NLK58_14895.
1,4-Dihydroxy-2-naphthoate + all-trans-Polyprenyl diphosphate => Demethylmenaquinol. all-trans-Polyprenyl diphosphate + 1,4-Dihydroxy-2-naphthoate <=> Demethylmenaquinol + Diphosphate + CO2 (R10757, EC 2.5.1.74). Catalysed by 1,4-dihydroxy-2-naphthoate polyprenyltransferase: NLK58_13835.
Demethylmenaquinol => Menaquinol. Demethylmenaquinol + S-Adenosyl-L-methionine <=> Menaquinol + S-Adenosyl-L-homocysteine (R09736, EC 2.1.1.163). Catalysed by demethylmenaquinone methyltransferase / 2-methoxy-6-polyprenyl-1,4-benzoquinol methylase: ubiE.
Cob(II)yrinate a,c diamide => Adenosyl cobyrinate a,c diamide. 2 ATP + 2 Cob(II)yrinate a,c diamide + [Reduced NADPH---hemoprotein reductase] <=> 2 Triphosphate + 2 Adenosyl cobyrinate a,c diamide + [Oxidized NADPH---hemoprotein reductase] (R12184, EC 2.5.1.17). Catalysed by cob(I)alamin adenosyltransferase: NLK58_20470.
Coproporphyrin III => Fe-coproporphyrin III. Fe-coproporphyrin III + 2 H+ <=> Coproporphyrin III + Fe2+ (R11329, EC 4.99.1.9). Catalysed by protoporphyrin/coproporphyrin ferrochelatase: hemH.
D-Glucose 1-phosphate => UDP-glucose. UTP + D-Glucose 1-phosphate <=> Diphosphate + UDP-glucose (R00289, EC 2.7.7.9). Catalysed by UTP--glucose-1-phosphate uridylyltransferase: galU (NLK58_03765).
UDP-glucose => UDP-glucuronate. UDP-glucose + H2O + 2 NAD+ <=> UDP-glucuronate + 2 NADH + 2 H+ (R00286, EC 1.1.1.22). Catalysed by UDPglucose 6-dehydrogenase: NLK58_03940.
Thiamin monophosphate => Thiamine. Thiamin monophosphate + H2O <=> Thiamine + Orthophosphate (R02135, EC 3.1.3.1). Catalysed by alkaline phosphatase: NLK58_07160, NLK58_07165.
3-Aminopropanal => beta-Alanine. 3-Aminopropanal + NAD+ + H2O <=> beta-Alanine + NADH + H+ (R00904, EC 1.2.1.3). Catalysed by aldehyde dehydrogenase (NAD+): NLK58_14480.
8-Amino-7-(carboxyamino)nonanoate => Dethiobiotin. 8-Amino-7-(carboxyamino)nonanoate + ATP <=> Dethiobiotin + ADP + Orthophosphate (R12934, EC 6.3.3.3). Catalysed by dethiobiotin synthetase: bioD.
Siroheme => 12,18-Didecarboxysiroheme. Siroheme <=> 12,18-Didecarboxysiroheme + 2 CO2 (R12000, EC 4.1.1.111). Catalysed by siroheme decarboxylase: NLK58_09635, NLK58_09640, NLK58_09645, NLK58_09650.
Chorismate => 4-Amino-4-deoxychorismate. Chorismate + L-Glutamine <=> 4-Amino-4-deoxychorismate + L-Glutamate (R01716, EC 2.6.1.85). Catalysed by para-aminobenzoate synthetase component I: pabB (NLK58_03230).
4-Amino-4-deoxychorismate => 4-Aminobenzoate. 4-Amino-4-deoxychorismate <=> 4-Aminobenzoate + Pyruvate (R05553, EC 4.1.3.38). Catalysed by 4-amino-4-deoxychorismate lyase: NLK58_04805.
Phylloquinone => Phylloquinol. Phylloquinone + NADH + H+ <=> Phylloquinol + NAD+ (R03816, EC 1.6.5.2). Catalysed by NAD(P)H dehydrogenase (quinone): NLK58_07925; NAD(P)H dehydrogenase (quinone): wrbA (NLK58_09675).
Heme => Heme O. Heme + H2O + trans,trans-Farnesyl diphosphate <=> Heme O + Diphosphate (R07411, EC 2.5.1.141). Catalysed by heme o synthase: cyoE (NLK58_12795).
Heme O => Heme A. Heme O + H2O + 2 Acceptor <=> Heme A + 2 Reduced acceptor (R07412, EC 1.17.99.9). Catalysed by heme a synthase: NLK58_12800.
GTP => 7,8-Dihydroneopterin 3'-triphosphate. GTP + H2O <=> 7,8-Dihydroneopterin 3'-triphosphate + Formate (R00424, EC 3.5.4.16). Catalysed by GTP cyclohydrolase IA: folE.
4-Methyl-5-(2-phosphooxyethyl)thiazole + 4-Amino-5-hydroxymethyl-2-methylpyrimidine diphosphate => Thiamin monophosphate. 4-Amino-5-hydroxymethyl-2-methylpyrimidine diphosphate + 4-Methyl-5-(2-phosphooxyethyl)thiazole <=> Diphosphate + Thiamin monophosphate (R03223, EC 2.5.1.3). Catalysed by thiamine-phosphate pyrophosphorylase: thiE.
Menaquinone => Menaquinol. Menaquinone + H+ + NADH <=> Menaquinol + NAD+ (R02964, EC 1.6.5.2). Catalysed by NAD(P)H dehydrogenase (quinone): NLK58_07925; NAD(P)H dehydrogenase (quinone): wrbA.
NAD+ => NADP+. ATP + NAD+ <=> ADP + NADP+ (R00104, EC 2.7.1.23). Catalysed by NAD+ kinase: NLK58_19630.
Dihydrofolate <=> Folate. Dihydrofolate + NAD+ <=> Folate + NADH + H+ (R02235, EC 1.5.1.3). Catalysed by dihydrofolate reductase: NLK58_17825.
Folate => Tetrahydrofolate. Tetrahydrofolate + 2 NAD+ <=> Folate + 2 NADH + 2 H+ (R00937, EC 1.5.1.3). Catalysed by dihydrofolate reductase: NLK58_17825.
Tetrahydrofolate <=> THF-L-glutamate. ATP + Tetrahydrofolate + L-Glutamate <=> ADP + Orthophosphate + THF-L-glutamate (R00942, EC 6.3.2.17). Catalysed by dihydrofolate synthase / folylpolyglutamate synthase: folC.
Folate => Tetrahydrofolate. Tetrahydrofolate + 2 NADP+ <=> Folate + 2 NADPH + 2 H+ (R00940, EC 1.5.1.3). Catalysed by dihydrofolate reductase: NLK58_17825.
Dihydrofolate <=> Folate. Dihydrofolate + NADP+ <=> Folate + NADPH + H+ (R02236, EC 1.5.1.3). Catalysed by dihydrofolate reductase: NLK58_17825.
UDP-glucuronate <=> UDP-D-galacturonate (R01385, EC 5.1.3.6). Catalysed by UDP-glucuronate 4-epimerase: NLK58_03815.
4-Amino-5-hydroxymethyl-2-methylpyrimidine => 4-Amino-2-methyl-5-(phosphooxymethyl)pyrimidine. ATP + 4-Amino-5-hydroxymethyl-2-methylpyrimidine <=> ADP + 4-Amino-2-methyl-5-(phosphooxymethyl)pyrimidine (R03471, EC 2.7.1.49). Catalysed by hydroxymethylpyrimidine/phosphomethylpyrimidine kinase: NLK58_16035.
Enzyme N6-(dihydrolipoyl)lysine <=> Enzyme N6-(lipoyl)lysine. Enzyme N6-(dihydrolipoyl)lysine + NAD+ <=> Enzyme N6-(lipoyl)lysine + NADH + H+ (R07618, EC 1.8.1.4). Catalysed by dihydrolipoyl dehydrogenase: lpdA (NLK58_01530).
L-Methionine => S-Adenosyl-L-methionine. Orthophosphate + Diphosphate + S-Adenosyl-L-methionine <=> ATP + L-Methionine + H2O (R00177, EC 2.5.1.6). Catalysed by S-adenosylmethionine synthetase: metK (NLK58_08720).
Cob(I)alamin => Cobamide coenzyme. ATP + Cob(I)alamin <=> Triphosphate + Cobamide coenzyme (R01492, EC 2.5.1.17). Catalysed by cob(I)alamin adenosyltransferase: NLK58_20470.
Biopterin => Tetrahydrobiopterin. Tetrahydrobiopterin + 2 NADP+ <=> Biopterin + 2 NADPH + 2 H+ (R01812, EC 1.5.1.33). Catalysed by pteridine reductase: NLK58_09825.
L-Cysteine => [Enzyme]-S-sulfanylcysteine. [Enzyme]-cysteine + L-Cysteine <=> [Enzyme]-S-sulfanylcysteine + L-Alanine (R07460, EC 2.8.1.7). Catalysed by cysteine desulfurase: NLK58_01350.
Biopterin => 7,8-Dihydrobiopterin. 7,8-Dihydrobiopterin + NADP+ <=> Biopterin + NADPH + H+ (R12644, EC 1.5.1.33). Catalysed by pteridine reductase: NLK58_09825.
7,8-Dihydrobiopterin => Tetrahydrobiopterin. Tetrahydrobiopterin + NADP+ <=> 7,8-Dihydrobiopterin + NADPH + H+ (R11765, EC 1.5.1.3, 1.5.1.33). Catalysed by dihydrofolate reductase: NLK58_17825; pteridine reductase: NLK58_09825.
THF-polyglutamate <=> THF-polyglutamate. ATP + THF-polyglutamate(n) + L-Glutamate <=> ADP + Orthophosphate + THF-polyglutamate(n+1) (R04241, EC 6.3.2.17). Catalysed by dihydrofolate synthase / folylpolyglutamate synthase: folC.

## Other genes on the map
NLK58_08990: SCP2 sterol-binding domain-containing protein [K24843]

## Modules complete in this genome
Tetrahydrofolate biosynthesis, GTP => THF (M00126)
Adenine ribonucleotide biosynthesis, IMP => ADP,ATP (M00049)
Pyrimidine ribonucleotide biosynthesis, UMP => UDP/UTP,CDP/CTP (M00052)
C1-unit interconversion, prokaryotes (M00140)
NAD biosynthesis, aspartate => quinolinate => NAD (M00115)
Ubiquinone biosynthesis, prokaryotes, chorismate (+ polyprenyl-PP) => ubiquinol (M00117)
Glutathione biosynthesis, glutamate => glutathione (M00118)
Coenzyme A biosynthesis, pantothenate => CoA (M00120)
Heme biosynthesis, plants and bacteria, glutamate => heme (M00121)
Biotin biosynthesis, pimeloyl-ACP/CoA => biotin (M00123)
Pyridoxal phosphate biosynthesis, erythrose-4P => pyridoxal-P (M00124)
Pimeloyl-ACP biosynthesis, BioC-BioH pathway, malonyl-ACP => pimeloyl-ACP (M00572)
Siroheme biosynthesis, glutamyl-tRNA => siroheme (M00846)
Lipoic acid biosynthesis, plants and bacteria, octanoyl-ACP => dihydrolipoyl-E2/H (M00881)
Molybdenum cofactor biosynthesis, GTP => molybdenum cofactor (M00880)
Ubiquinone biosynthesis, O2-independent, prokaryotes, chorismate (+ polyprenyl-PP) => ubiquinol (M00989)
